wt_unconstrained (babakml/FBA_perturbation): Methionine Metabolism
Organism: an organism or community that the file does not name
6 reactions and 7 genes.
The model file names no subsystems; reactions are grouped by the subsystem or pathway that their identifiers have in BiGG, VMH, KEGG or MetaCyc, so a group may be only a fragment of its pathway.

reaction | equation | compartment | EC | gene rule | PMID
HCYSMT: homocysteine S-methyltransferase | L-Homocysteine + S-Adenosyl-L-methionine <=> H+ + L-Methionine + S-Adenosyl-L-homocysteine | cytosol | 2.1.1.10 | EF2340 | -
AHCYSNS: adenosylhomocysteine nucleosidase | H2O + S-Adenosyl-L-homocysteine <=> Adenine + S-Ribosyl-L-homocysteine | cytosol | 3.2.2.9 | EF2694 | -
METAT: methionine adenosyltransferase | H2O + ATP + L-Methionine <=> Diphosphate + Phosphate + S-Adenosyl-L-methionine | cytosol | 2.5.1.6 | EF0784 | -
METS: methionine synthase | H+ + L-Methionine + 5,6,7,8-Tetrahydrofolate <=> 5-Methyltetrahydrofolate + L-Homocysteine | cytosol | 2.1.1.13 | unknown gene | -
CYSTL: cystathionine b-lyase | Pyruvate + L-Homocysteine + Ammonium <=> H2O + cysth_L | cytosol | 4.4.1.8 | EF2895 or EF0029 or EF0290 | -
CYSTGL: cystathionine g-lyase | H2O + cysth_L <=> 2-Oxobutanoate + L-Cysteine + Ammonium | cytosol | 4.4.1.1 | EF3284 | -